# Cardiolipin Biosynthesis CL(20:2(11Z,14Z)/20:5(5Z,8Z,11Z,14Z,17Z)/18:0/18:0) (SMP0337464, PW343202)

Organism: Mus musculus
Category: Metabolite Pathway / Metabolic
Propagated by homology from PW253330

## Reactions among these elements
1. Dihydroxyacetone phosphate + NADH => Glycerol 3-phosphate + NAD; catalysed by Glycerol-3-phosphate dehydrogenase [NAD(+)], cytoplasmic (Gpd1)
2. Eicosadienoyl-CoA + Glycerol 3-phosphate => Coenzyme A + LysoPA(20:2(11Z,14Z)/0:0); catalysed by Glycerol-3-phosphate acyltransferase (Gpam)
3. LysoPA(20:2(11Z,14Z)/0:0) + Eicosapentaenoyl-CoA => Coenzyme A + PA(20:2(11Z,14Z)/20:5(5Z,8Z,11Z,14Z,17Z)); catalysed by 1-Acyl-sn-glycerol-3-phosphate acyltransferase epsilon

## Proteins
Glycerol-3-phosphate dehydrogenase [NAD(+)], cytoplasmic (Gpd1, P13707); Glycerol-3-phosphate dehydrogenase [NAD(+)], cytoplasmic (Gpd1, Q5DTS5); 1-Acyl-sn-glycerol-3-phosphate acyltransferase epsilon (Agpat5, Q9D1E8); 1-acyl-sn-glycerol-3-phosphate acyltransferase epsilon (Agpat5, Q8CGN6); Phosphatidate cytidylyltransferase 2 (Cds2, Q99L43); Phosphatidate cytidylyltransferase 2 (Cds2, Q6NSU1); CDP-diacylglycerol--glycerol-3-phosphate 3-phosphatidyltransferase, mitochondrial (Pgs1, Q8BHF7); CDP-diacylglycerol--glycerol-3-phosphate 3-phosphatidyltransferase, mitochondrial (Pgs1, Q8R4R7); Phosphatidylglycerophosphatase and protein-tyrosine phosphatase 1 (Ptpmt1, Q66GT5); Phosphatidylglycerophosphatase and protein-tyrosine phosphatase 1 (Ptpmt1, Q9D622); Glycerol-3-phosphate acyltransferase; Cardiolipin synthase

## Genes in the diagram
Gpam, Crls1

## Metabolites
CDP-DG(18:0/18:0); Coenzyme A; Cytidine monophosphate; Cytidine triphosphate; Dihydroxyacetone phosphate; Eicosadienoyl-CoA; Eicosapentaenoyl-CoA; Glycerol 3-phosphate; Hydrogen Ion; LysoPA(20:2(11Z,14Z)/0:0); NAD; NADH; PA(20:2(11Z,14Z)/20:5(5Z,8Z,11Z,14Z,17Z)); PG(16:0/16:0); Phosphate; Pyrophosphate; Water

## Description
Cardiolipin (CL) is an important component of the inner mitochondrial membrane where it constitutes about 20% of the total lipid composition. It is essential for the optimal function of numerous enzymes that are involved in mitochondrial energy metabolism (Wikipedia). Cardiolipin biosynthesis occurs mainly in the mitochondria, but there also exists an alternative synthesis route for CDP-diacylglycerol that takes place in the endoplasmic reticulum. This second route may supplement this pathway. All membrane-localized enzymes are coloured dark green in the image. First, dihydroxyacetone phosphate (or glycerone phosphate) from glycolysis is used by the cytosolic enzyme glycerol-3-phosphate dehydrogenase [NAD(+)] to synthesize sn-glycerol 3-phosphate. Second, the mitochondrial outer membrane enzyme glycerol-3-phosphate acyltransferase esterifies an acyl-group to the sn-1 position of sn-glycerol 3-phosphate to form 1-acyl-sn-glycerol 3-phosphate (lysophosphatidic acid or LPA). Third, the enzyme 1-acyl-sn-glycerol-3-phosphate acyltransferase converts LPA into phosphatidic acid (PA or 1,2-diacyl-sn-glycerol 3-phosphate) by esterifying an acyl-group to the sn-2 position of the glycerol backbone. PA is then transferred to the inner mitochondrial membrane to continue cardiolipin synthesis. Fourth, magnesium-dependent phosphatidate cytidylyltransferase catalyzes the conversion of PA into CDP-diacylglycerol. Fifth, CDP-diacylglycerol--glycerol-3-phosphate 3-phosphatidyltransferase synthesizes phosphatidylglycerophosphate (PGP). Sixth, phosphatidylglycerophosphatase and protein-tyrosine phosphatase dephosphorylates PGP to form phosphatidylglycerol (PG). Last, cardiolipin synthase catalyzes the synthesis of cardiolipin by transferring a phosphatidyl group from a second CDP-diacylglycerol to PG. It requires a divalent metal cation cofactor.

## References
PMID 3027100, PMID 3755721, PMID 3015943, PMID 1721057, PMID 16682971, PMID 16141072